Path2Models BMID000000141063: Valine, leucine and isoleucine degradation
Organism: Mycoplasma capricolum subsp. capricolum (strain California kid / ATCC 27343 / NCTC 10154)
4 reactions and 5 genes.
The model assigns no subsystems; reactions are grouped by the KEGG pathway of their KEGG reaction, so a group may be only a fragment of its pathway. Arrows are two-way because the pipeline did not curate directions.

reaction | equation | compartment | EC | gene rule | PMID
MNXR60447_i: R07603 | 2 H(+) + (S)-3-methyl-2-oxovalerate + Thiamine diphosphate ⇌ CO(2) + 2-Methyl-1-hydroxybutyl-TPP | intracellular | 1.2.4.4 | lpdA or MCAP_RS02160 | -
MNXR60448_i: R07604 | H(+) + [Dihydrolipoyllysine-residue (2-methylpropanoyl)transferase] S-(2-methylbutanoyl)dihydrolipoyllysine + Thiamine diphosphate ⇌ 2-Methyl-1-hydroxybutyl-TPP + Enzyme N6-(lipoyl)lysine | intracellular | 1.2.4.4 | lpdA or MCAP_RS02160 | -
MNXR60456_i: enzyme N6-(dihydrolipoyl)lysine:NAD+ oxidoreductase | H(+) + NADH(2-) + Enzyme N6-(lipoyl)lysine ⇌ dihydrolipoylprotein + NAD(+) | intracellular | 1.8.1.4 | lpdA or MCAP_RS02160 or pdhA or MCAP_RS01140 or MCAP_RS01145 | -
MNXR59455_i: (S)-2-methylbutanoyl-CoA:enzyme N6-(dihydrolipoyl)lysine S-(2-methylbutanoyl)transferase | dihydrolipoylprotein + 2-methylbutanoyl-CoA ⇌ CoA + [Dihydrolipoyllysine-residue (2-methylpropanoyl)transferase] S-(2-methylbutanoyl)dihydrolipoyllysine | intracellular | 2.3.1.168 | lpdA or MCAP_RS02160 | -

Genes: lpdA, MCAP_RS02160, pdhA, MCAP_RS01140, MCAP_RS01145